NAD Metabolism in an organism or community that the file does not name
Subsystem of NT5020 (franciscozorrilla/melanie_screen_GEMs), a genome-scale metabolic model of an organism or community that the file does not name. It holds 6 reactions and 7 genes.
The model file names no subsystems; reactions are grouped by the subsystem or pathway that their identifiers have in BiGG, VMH, KEGG or MetaCyc, so a group may be only a fragment of its pathway.

1. Nicotinate-mononucleotide adenylyltransferase (NADS2), EC 6.3.5.1
   ATP + Deamino-NAD+ + L-Glutamine + H2O => AMP + L-Glutamate + H+ + NAD+ + Diphosphate  (cytosol)
   Genes: NC_014371_1_424

2. Nicotinamide ribonucleotide phosphohydrolase (NMNHYD), EC 3.1.3.5
   H2O + NMN => Phosphate + N Ribosylnicotinamide C11H15N2O5  (cytosol)
   Genes: NC_014370_1_1083 or NC_014370_1_405 or NC_014370_1_406 or NC_014370_1_758

3. Purine nucleoside phosphorylase (PNP), EC 2.4.2.1
   Phosphate + N Ribosylnicotinamide C11H15N2O5 <=> H+ + Nicotinamide + Alpha-D-Ribose 1-phosphate  (cytosol)
   Genes: NC_014370_1_838 or NC_014371_1_242

4. Nucleotide phosphatase (NP1), EC 2.4.2.1
   H+ + Nicotinate + Alpha-D-Ribose 1-phosphate => Phosphate + Nicotinate D-ribonucleoside  (cytosol)
   Genes: NC_014370_1_838

5. Nicotinate D-ribonucleotide synthase (ATP) (NICRNS), EC 2.7.1.173
   ATP + Nicotinate D-ribonucleoside => ADP + H+ + Nicotinate D-ribonucleotide  (cytosol)
   Genes: NC_014370_1_405 or NC_014370_1_406 or NC_014370_1_758

6. 5'-nucleotidase (NT5C), EC 3.1.3.5
   H2O + Nicotinate D-ribonucleotide => Phosphate + Nicotinate D-ribonucleoside  (cytosol)
   Genes: NC_014370_1_1083 or NC_014370_1_405

Genes: NC_014371_1_424, NC_014370_1_405, NC_014370_1_406, NC_014370_1_758, NC_014370_1_1083, NC_014370_1_838, NC_014371_1_242